modelPP_SOD (edkerk/pcSecYeastSpecies): Transport (part 9 of 29)
Organism: Komagataella phaffii GS115
6211 reactions and 186 genes.
The model file names no subsystems; reactions are grouped by the subsystem or pathway that their identifiers have in BiGG, VMH, KEGG or MetaCyc, so a group may be only a fragment of its pathway.

1918. PAS chr1-4 0233 M8 GNG G4 mature GLER COPI uncoating and fission Rer1p Ret2p Cop1p Sec27p Sec21p Bet1p
   PAS_chr1-4_0233_M8_GNG_G4_mature_COPI_G1 [cytoplasm] → PAS_chr1-4_0233_mature [endoplasmic reticulum]

1919. PAS_chr1-4_0233_M8_GNG_G4_mature_GLER3_final demand
   PAS_chr1-4_0233_mature [endoplasmic reticulum] → PAS_chr1-4_0233_folding [endoplasmic reticulum membrane]

1920. NTP1_no_10_fwd_complex_formation
   PAS_chr1-4_0233_folding [endoplasmic reticulum membrane] → NTP1_no_10_fwd_complex [cytoplasm]

1921. Importing PAS_chr1-4_0243 into m
   PAS_chr1-4_0243_peptide [cytoplasm] → PAS_chr1-4_0243_peptide [mitochondrion]

1922. export PAS_chr1-4_0243 subunit from m
   PAS_chr1-4_0243_subunit [mitochondrion] → PAS_chr1-4_0243_subunit [cytoplasm]

1923. export PAS_chr1-4_0243 subunit from m
   PAS_chr1-4_0243_subunit [mitochondrion] → PAS_chr1-4_0243_subunit [cytoplasm]

1924. Importing PAS_chr1-4_0247 into n
   PAS_chr1-4_0247_peptide [cytoplasm] → PAS_chr1-4_0247_peptide [nucleus]

1925. export PAS_chr1-4_0247 subunit from n
   PAS_chr1-4_0247_subunit [nucleus] → PAS_chr1-4_0247_subunit [cytoplasm]

1926. export PAS_chr1-4_0247 subunit from n
   PAS_chr1-4_0247_subunit [nucleus] → PAS_chr1-4_0247_subunit [cytoplasm]

1927. Importing PAS_chr1-4_0254 into m
   PAS_chr1-4_0254_peptide [cytoplasm] → PAS_chr1-4_0254_peptide [mitochondrion]

1928. export PAS_chr1-4_0254 subunit from m
   PAS_chr1-4_0254_subunit [mitochondrion] → PAS_chr1-4_0254_subunit [cytoplasm]

1929. export PAS_chr1-4_0254 subunit from m
   PAS_chr1-4_0254_subunit [mitochondrion] → PAS_chr1-4_0254_subunit [cytoplasm]

1930. PAS_chr1-4_0274_Post_translation_PSTA_sec_BIP_NEFS_complex
   4 H2O [cytoplasm] + 4 ATP [cytoplasm] + PAS_chr1-4_0274_translocate_3 [cytoplasm] → 4 H+ [cytoplasm] + 4 Phosphate [cytoplasm] + 4 ADP [cytoplasm] + PAS_chr1-4_0274 [endoplasmic reticulum]

1931. PAS_chr1-4_0274_Signal peptidase
   H2O [cytoplasm] + PAS_chr1-4_0274_translocate_3 [cytoplasm] → PAS_chr1-4_0274 [endoplasmic reticulum] + PAS_chr1-4_0274_sp [endoplasmic reticulum]

1932. PAS_chr1-4_0274_export sp to cytosol
   PAS_chr1-4_0274_sp [endoplasmic reticulum] → PAS_chr1-4_0274_sp [cytoplasm]

1933. PAS_chr1-4_0274_OG_M1_M9_Survaliancecplx formation of misfoled protein_Yos9p_Hrd1p_Hrd3p
   8 Ubiquitin_for_Transfer [cytoplasm] + PAS_chr1-4_0274_OG_M1_M9_misf_G5 [endoplasmic reticulum] → 8 Ubiquitin [cytoplasm] + PAS_chr1-4_0274_OG_M1_M9_misf_G6 [cytoplasm]

1934. PAS chr1-4 0274 OG M1 M9 ERAD sec Dsk2p Rad23p Png1p Uba1p complex
   PAS_chr1-4_0274_OG_M1_M9_misf_G6 [cytoplasm] → 2 N-Acetyl-D-glucosamine 1-phosphate [cytoplasm] + 8 D-Mannose [endoplasmic reticulum] + PAS_chr1-4_0274_misfolding [cytoplasm]

1935. PAS_chr1-4_0274_OG_M1_M8_COPII_common_ERGLA_Sec12p_Sar1p_Sec23p_Sec24p_Erv29p COPII formation
   PAS_chr1-4_0274_OG_M1_M8_COP_coated [endoplasmic reticulum] → PAS_chr1-4_0274_OG_M1_M8_COP_coated [cytoplasm]

1936. PAS_chr1-4_0274_OG_M1_M8_COPII_common_ERGLA_Ypt1p_Uso1p_bug1p_Bet3p_Bet5p_Trs20p_Trs23p_Trs31p_Trs33p COPII fusion
   H2O [cytoplasm] + GTP [cytoplasm] + PAS_chr1-4_0274_OG_M1_M8_COP_coated [cytoplasm] → H+ [cytoplasm] + Phosphate [cytoplasm] + GDP [cytoplasm] + PAS_chr1-4_0274_OG_M1_M8 [Golgi]

1937. PAS chr1-4 0274 OG M1 M8 GNG G4 GOG G1 mature transportFromGolgiToOthercompartment
   PAS_chr1-4_0274_OG_M1_M8_GNG_G4_GOG_G1_mature [Golgi] → PAS_chr1-4_0274_folding [mitochondrion]

1938. Importing PAS_chr1-4_0287 into n
   PAS_chr1-4_0287_peptide [cytoplasm] → PAS_chr1-4_0287_peptide [nucleus]

1939. export PAS_chr1-4_0287 subunit from n
   PAS_chr1-4_0287_subunit [nucleus] → PAS_chr1-4_0287_subunit [cytoplasm]

1940. export PAS_chr1-4_0287 subunit from n
   PAS_chr1-4_0287_subunit [nucleus] → PAS_chr1-4_0287_subunit [cytoplasm]

1941. Importing PAS_chr1-4_0299 into m
   PAS_chr1-4_0299_peptide [cytoplasm] → PAS_chr1-4_0299_peptide [mitochondrion]

1942. export PAS_chr1-4_0299 subunit from m
   PAS_chr1-4_0299_subunit [mitochondrion] → PAS_chr1-4_0299_subunit [cytoplasm]

1943. export PAS_chr1-4_0299 subunit from m
   PAS_chr1-4_0299_subunit [mitochondrion] → PAS_chr1-4_0299_subunit [cytoplasm]

1944. Importing PAS_chr1-4_0304 into p
   PAS_chr1-4_0304_peptide [cytoplasm] → PAS_chr1-4_0304_peptide [peroxisome]

1945. export PAS_chr1-4_0304 subunit from p
   PAS_chr1-4_0304_subunit [peroxisome] → PAS_chr1-4_0304_subunit [cytoplasm]

1946. export PAS_chr1-4_0304 subunit from p
   PAS_chr1-4_0304_subunit [peroxisome] → PAS_chr1-4_0304_subunit [cytoplasm]

1947. Importing PAS_chr1-4_0313 into m
   PAS_chr1-4_0313_peptide [cytoplasm] → PAS_chr1-4_0313_peptide [mitochondrion]

1948. export PAS_chr1-4_0313 subunit from m
   PAS_chr1-4_0313_subunit [mitochondrion] → PAS_chr1-4_0313_subunit [cytoplasm]

1949. export PAS_chr1-4_0313 subunit from m
   PAS_chr1-4_0313_subunit [mitochondrion] → PAS_chr1-4_0313_subunit [cytoplasm]

1950. Importing PAS_chr1-4_0324 into n
   PAS_chr1-4_0324_peptide [cytoplasm] → PAS_chr1-4_0324_peptide [nucleus]

1951. export PAS_chr1-4_0324 subunit from n
   PAS_chr1-4_0324_subunit [nucleus] → PAS_chr1-4_0324_subunit [cytoplasm]

1952. export PAS_chr1-4_0324 subunit from n
   PAS_chr1-4_0324_subunit [nucleus] → PAS_chr1-4_0324_subunit [cytoplasm]

1953. PAS_chr1-4_0325_Post_translation_PSTA_sec_BIP_NEFS_complex
   23 H2O [cytoplasm] + 23 ATP [cytoplasm] + PAS_chr1-4_0325_translocate_3 [cytoplasm] → 23 H+ [cytoplasm] + 23 Phosphate [cytoplasm] + 23 ADP [cytoplasm] + PAS_chr1-4_0325 [endoplasmic reticulum]

1954. PAS_chr1-4_0325_Signal peptidase
   H2O [cytoplasm] + PAS_chr1-4_0325_translocate_3 [cytoplasm] → PAS_chr1-4_0325 [endoplasmic reticulum] + PAS_chr1-4_0325_sp [endoplasmic reticulum]

1955. PAS_chr1-4_0325_export sp to cytosol
   PAS_chr1-4_0325_sp [endoplasmic reticulum] → PAS_chr1-4_0325_sp [cytoplasm]

1956. PAS_chr1-4_0325_Survaliancecplx formation of misfoled protein_Yos9p_Hrd1p_Hrd3p
   8 Ubiquitin_for_Transfer [cytoplasm] + PAS_chr1-4_0325_misf_G5 [endoplasmic reticulum] → 8 Ubiquitin [cytoplasm] + PAS_chr1-4_0325_misf_G6 [cytoplasm]

1957. PAS_chr1-4_0325_COPII_common_ERGLA_Sec12p_Sar1p_Sec23p_Sec24p_Erv29p COPII formation
   PAS_chr1-4_0325_COP_coated [endoplasmic reticulum] → PAS_chr1-4_0325_COP_coated [cytoplasm]

1958. PAS_chr1-4_0325_COPII_common_ERGLA_Ypt1p_Uso1p_bug1p_Bet3p_Bet5p_Trs20p_Trs23p_Trs31p_Trs33p COPII fusion
   H2O [cytoplasm] + GTP [cytoplasm] + PAS_chr1-4_0325_COP_coated [cytoplasm] → H+ [cytoplasm] + Phosphate [cytoplasm] + GDP [cytoplasm] + PAS_chr1-4_0325 [Golgi]

1959. PAS_chr1-4_0325_mature_Direct vacuol transit pathway_Apl6p_Aps3p_Apm3p_Apl5p_Vam3p_Clc1p_Chc1p_Arf1p_Swa2p_Vps1p
   4 H2O [cytoplasm] + 4 GTP [cytoplasm] + PAS_chr1-4_0325_mature [Golgi] → 4 H+ [cytoplasm] + 4 Phosphate [cytoplasm] + 4 GDP [cytoplasm] + PAS_chr1-4_0325_folding [vacuolar membrane]

1960. NTP1g_no_1_fwd_complex_formation
   PAS_chr1-4_0325_folding [vacuolar membrane] → NTP1g_no_1_fwd_complex [cytoplasm]

1961. Importing PAS_chr1-4_0359 into n
   PAS_chr1-4_0359_peptide [cytoplasm] → PAS_chr1-4_0359_peptide [nucleus]

1962. export PAS_chr1-4_0359 subunit from n
   PAS_chr1-4_0359_subunit [nucleus] → PAS_chr1-4_0359_subunit [cytoplasm]

1963. export PAS_chr1-4_0359 subunit from n
   PAS_chr1-4_0359_subunit [nucleus] → PAS_chr1-4_0359_subunit [cytoplasm]

1964. PAS_chr1-4_0367_Post_translation_PSTA_sec_BIP_NEFS_complex
   10 H2O [cytoplasm] + 10 ATP [cytoplasm] + PAS_chr1-4_0367_translocate_3 [cytoplasm] → 10 H+ [cytoplasm] + 10 Phosphate [cytoplasm] + 10 ADP [cytoplasm] + PAS_chr1-4_0367 [endoplasmic reticulum]

1965. PAS_chr1-4_0367_Signal peptidase
   H2O [cytoplasm] + PAS_chr1-4_0367_translocate_3 [cytoplasm] → PAS_chr1-4_0367 [endoplasmic reticulum] + PAS_chr1-4_0367_sp [endoplasmic reticulum]

1966. PAS_chr1-4_0367_export sp to cytosol
   PAS_chr1-4_0367_sp [endoplasmic reticulum] → PAS_chr1-4_0367_sp [cytoplasm]

1967. PAS_chr1-4_0367_ERADM_sec_Sbh1p_Sss1p_Ssh1p_Cdc48p_Ubx2p_Ufd1p_Npl4p_complex
   8 Ubiquitin_for_Transfer [cytoplasm] + PAS_chr1-4_0367_misf_G5 [endoplasmic reticulum] → 8 Ubiquitin [cytoplasm] + PAS_chr1-4_0367_misf_G6 [cytoplasm]

1968. PAS_chr1-4_0367_COPII_common_ERGLA_Sec12p_Sar1p_Sec23p_Sec24p_Erv29p COPII formation
   PAS_chr1-4_0367_COP_coated [endoplasmic reticulum] → PAS_chr1-4_0367_COP_coated [cytoplasm]

1969. PAS_chr1-4_0367_COPII_common_ERGLA_Ypt1p_Uso1p_bug1p_Bet3p_Bet5p_Trs20p_Trs23p_Trs31p_Trs33p COPII fusion
   H2O [cytoplasm] + GTP [cytoplasm] + PAS_chr1-4_0367_COP_coated [cytoplasm] → H+ [cytoplasm] + Phosphate [cytoplasm] + GDP [cytoplasm] + PAS_chr1-4_0367 [Golgi]

1970. PAS chr1-4 0367 mature GLER COPI formation Arf1p Gea2p Rer1p Erd2p Cop1p Sec26p Sec27p Sec21p Ret2p Sec28p Ret3p
   2 H2O [cytoplasm] + 2 GTP [cytoplasm] + PAS_chr1-4_0367_mature [Golgi] → 2 H+ [cytoplasm] + 2 Phosphate [cytoplasm] + 2 GDP [cytoplasm] + PAS_chr1-4_0367_mature_COPI_G1 [cytoplasm]

1971. PAS chr1-4 0367 mature GLER COPI uncoating and fission Rer1p Ret2p Cop1p Sec27p Sec21p Bet1p
   PAS_chr1-4_0367_mature_COPI_G1 [cytoplasm] → PAS_chr1-4_0367_mature [endoplasmic reticulum]

1972. PAS_chr1-4_0367_mature_GLER3_final demand
   PAS_chr1-4_0367_mature [endoplasmic reticulum] → PAS_chr1-4_0367_folding [endoplasmic reticulum membrane]

1973. C5STDS_no_1_fwd_complex_formation
   PAS_chr1-4_0367_folding [endoplasmic reticulum membrane] → C5STDS_no_1_fwd_complex [cytoplasm]

1974. Importing PAS_chr1-4_0371 into m
   PAS_chr1-4_0371_peptide [cytoplasm] → PAS_chr1-4_0371_peptide [mitochondrion]

1975. export PAS_chr1-4_0371 subunit from m
   PAS_chr1-4_0371_subunit [mitochondrion] → PAS_chr1-4_0371_subunit [cytoplasm]

1976. export PAS_chr1-4_0371 subunit from m
   PAS_chr1-4_0371_subunit [mitochondrion] → PAS_chr1-4_0371_subunit [cytoplasm]

1977. PAS_chr1-4_0381_Post_translation_PSTA_sec_BIP_NEFS_complex
   25 H2O [cytoplasm] + 25 ATP [cytoplasm] + PAS_chr1-4_0381_translocate_3 [cytoplasm] → 25 H+ [cytoplasm] + 25 Phosphate [cytoplasm] + 25 ADP [cytoplasm] + PAS_chr1-4_0381 [endoplasmic reticulum]

1978. PAS_chr1-4_0381_Signal peptidase
   H2O [cytoplasm] + PAS_chr1-4_0381_translocate_3 [cytoplasm] → PAS_chr1-4_0381 [endoplasmic reticulum] + PAS_chr1-4_0381_sp [endoplasmic reticulum]

1979. PAS_chr1-4_0381_export sp to cytosol
   PAS_chr1-4_0381_sp [endoplasmic reticulum] → PAS_chr1-4_0381_sp [cytoplasm]

1980. PAS chr1-4 0381 OG M1 M9 ERADM sec Sbh1p Sss1p Ssh1p Cdc48p Ubx2p Ufd1p Npl4p complex
   8 Ubiquitin_for_Transfer [cytoplasm] + PAS_chr1-4_0381_OG_M1_M9_misf_G5 [endoplasmic reticulum] → 8 Ubiquitin [cytoplasm] + PAS_chr1-4_0381_OG_M1_M9_misf_G6 [cytoplasm]

1981. PAS chr1-4 0381 OG M1 M9 ERAD sec Dsk2p Rad23p Png1p Uba1p complex
   PAS_chr1-4_0381_OG_M1_M9_misf_G6 [cytoplasm] → 4 N-Acetyl-D-glucosamine 1-phosphate [cytoplasm] + 15 D-Mannose [endoplasmic reticulum] + PAS_chr1-4_0381_misfolding [cytoplasm]

1982. PAS_chr1-4_0381_OG_M1_M8_COPII_common_ERGLA_Sec12p_Sar1p_Sec23p_Sec24p_Erv29p COPII formation
   PAS_chr1-4_0381_OG_M1_M8_COP_coated [endoplasmic reticulum] → PAS_chr1-4_0381_OG_M1_M8_COP_coated [cytoplasm]

1983. PAS_chr1-4_0381_OG_M1_M8_COPII_common_ERGLA_Ypt1p_Uso1p_bug1p_Bet3p_Bet5p_Trs20p_Trs23p_Trs31p_Trs33p COPII fusion
   H2O [cytoplasm] + GTP [cytoplasm] + PAS_chr1-4_0381_OG_M1_M8_COP_coated [cytoplasm] → H+ [cytoplasm] + Phosphate [cytoplasm] + GDP [cytoplasm] + PAS_chr1-4_0381_OG_M1_M8 [Golgi]

1984. PAS chr1-4 0381 OG M1 M8 GNG G4 GOG G1 mature GLER COPI formation Arf1p Gea2p Rer1p Erd2p Cop1p Sec26p Sec27p Sec21p Ret2p Sec28p Ret3p
   2 H2O [cytoplasm] + 2 GTP [cytoplasm] + PAS_chr1-4_0381_OG_M1_M8_GNG_G4_GOG_G1_mature [Golgi] → 2 H+ [cytoplasm] + 2 Phosphate [cytoplasm] + 2 GDP [cytoplasm] + PAS_chr1-4_0381_OG_M1_M8_GNG_G4_GOG_G1_mature_COPI_G1 [cytoplasm]

1985. PAS chr1-4 0381 OG M1 M8 GNG G4 GOG G1 mature GLER COPI uncoating and fission Rer1p Ret2p Cop1p Sec27p Sec21p Bet1p
   PAS_chr1-4_0381_OG_M1_M8_GNG_G4_GOG_G1_mature_COPI_G1 [cytoplasm] → PAS_chr1-4_0381_mature [endoplasmic reticulum]

1986. PAS_chr1-4_0381_OG_M1_M8_GNG_G4_GOG_G1_mature_GLER3_final demand
   PAS_chr1-4_0381_mature [endoplasmic reticulum] → PAS_chr1-4_0381_folding [endoplasmic reticulum membrane]

1987. H6ET3er_no_1_fwd_complex_formation
   PAS_chr1-4_0381_folding [endoplasmic reticulum membrane] → H6ET3er_no_1_fwd_complex [cytoplasm]

1988. M4CET3er_no_1_fwd_complex_formation
   PAS_chr1-4_0381_folding [endoplasmic reticulum membrane] → M4CET3er_no_1_fwd_complex [cytoplasm]

1989. M4CET3er_no_1_rvs_complex_formation
   PAS_chr1-4_0381_folding [endoplasmic reticulum membrane] → M4CET3er_no_1_rvs_complex [cytoplasm]

1990. PAS_chr1-4_0394_Post_translation_PSTA_sec_BIP_NEFS_complex
   12 H2O [cytoplasm] + 12 ATP [cytoplasm] + PAS_chr1-4_0394_translocate_3 [cytoplasm] → 12 H+ [cytoplasm] + 12 Phosphate [cytoplasm] + 12 ADP [cytoplasm] + PAS_chr1-4_0394 [endoplasmic reticulum]

1991. PAS_chr1-4_0394_Signal peptidase
   H2O [cytoplasm] + PAS_chr1-4_0394_translocate_3 [cytoplasm] → PAS_chr1-4_0394 [endoplasmic reticulum] + PAS_chr1-4_0394_sp [endoplasmic reticulum]

1992. PAS_chr1-4_0394_export sp to cytosol
   PAS_chr1-4_0394_sp [endoplasmic reticulum] → PAS_chr1-4_0394_sp [cytoplasm]

1993. PAS_chr1-4_0394_OG_M1_M9_Survaliancecplx formation of misfoled protein_Yos9p_Hrd1p_Hrd3p
   8 Ubiquitin_for_Transfer [cytoplasm] + PAS_chr1-4_0394_OG_M1_M9_misf_G5 [endoplasmic reticulum] → 8 Ubiquitin [cytoplasm] + PAS_chr1-4_0394_OG_M1_M9_misf_G6 [cytoplasm]

1994. PAS chr1-4 0394 OG M1 M9 ERAD sec Dsk2p Rad23p Png1p Uba1p complex
   PAS_chr1-4_0394_OG_M1_M9_misf_G6 [cytoplasm] → 2 N-Acetyl-D-glucosamine 1-phosphate [cytoplasm] + 9 D-Mannose [endoplasmic reticulum] + PAS_chr1-4_0394_misfolding [cytoplasm]

1995. PAS_chr1-4_0394_OG_M1_M8_COPII_common_ERGLA_Sec12p_Sar1p_Sec23p_Sec24p_Erv29p COPII formation
   PAS_chr1-4_0394_OG_M1_M8_COP_coated [endoplasmic reticulum] → PAS_chr1-4_0394_OG_M1_M8_COP_coated [cytoplasm]

1996. PAS_chr1-4_0394_OG_M1_M8_COPII_common_ERGLA_Ypt1p_Uso1p_bug1p_Bet3p_Bet5p_Trs20p_Trs23p_Trs31p_Trs33p COPII fusion
   H2O [cytoplasm] + GTP [cytoplasm] + PAS_chr1-4_0394_OG_M1_M8_COP_coated [cytoplasm] → H+ [cytoplasm] + Phosphate [cytoplasm] + GDP [cytoplasm] + PAS_chr1-4_0394_OG_M1_M8 [Golgi]

1997. PAS chr1-4 0394 OG M1 M8 GNG G4 GOG G1 mature LDSV Arf1p Sec3p Sec5p Sec6p Sec8p Sec10p Sec15p Exo70p Exo84p Sec4p Chc1p Clc1p
   H2O [cytoplasm] + GTP [cytoplasm] + PAS_chr1-4_0394_OG_M1_M8_GNG_G4_GOG_G1_mature [Golgi] → H+ [cytoplasm] + Phosphate [cytoplasm] + GDP [cytoplasm] + PAS_chr1-4_0394_folding [cell envelope]

1998. NH4t_no_1_fwd_complex_formation
   PAS_chr1-4_0394_folding [cell envelope] → NH4t_no_1_fwd_complex [cytoplasm]

1999. NH4t_no_1_rvs_complex_formation
   PAS_chr1-4_0394_folding [cell envelope] → NH4t_no_1_rvs_complex [cytoplasm]

2000. PAS_chr1-4_0417_Post_translation_PSTA_sec_BIP_NEFS_complex
   14 H2O [cytoplasm] + 14 ATP [cytoplasm] + PAS_chr1-4_0417_translocate_3 [cytoplasm] → 14 H+ [cytoplasm] + 14 Phosphate [cytoplasm] + 14 ADP [cytoplasm] + PAS_chr1-4_0417 [endoplasmic reticulum]

2001. PAS_chr1-4_0417_Signal peptidase
   H2O [cytoplasm] + PAS_chr1-4_0417_translocate_3 [cytoplasm] → PAS_chr1-4_0417 [endoplasmic reticulum] + PAS_chr1-4_0417_sp [endoplasmic reticulum]

2002. PAS_chr1-4_0417_export sp to cytosol
   PAS_chr1-4_0417_sp [endoplasmic reticulum] → PAS_chr1-4_0417_sp [cytoplasm]

2003. PAS_chr1-4_0417_M9_Survaliancecplx formation of misfoled protein_Yos9p_Hrd1p_Hrd3p
   8 Ubiquitin_for_Transfer [cytoplasm] + PAS_chr1-4_0417_M9_misf_G5 [endoplasmic reticulum] → 8 Ubiquitin [cytoplasm] + PAS_chr1-4_0417_M9_misf_G6 [cytoplasm]

2004. PAS chr1-4 0417 M9 ERAD sec Dsk2p Rad23p Png1p Uba1p complex
   PAS_chr1-4_0417_M9_misf_G6 [cytoplasm] → 2 N-Acetyl-D-glucosamine 1-phosphate [cytoplasm] + 7 D-Mannose [endoplasmic reticulum] + PAS_chr1-4_0417_misfolding [cytoplasm]

2005. PAS_chr1-4_0417_M8_COPII_common_ERGLA_Sec12p_Sar1p_Sec23p_Sec24p_Erv29p COPII formation
   PAS_chr1-4_0417_M8_COP_coated [endoplasmic reticulum] → PAS_chr1-4_0417_M8_COP_coated [cytoplasm]

2006. PAS_chr1-4_0417_M8_COPII_common_ERGLA_Ypt1p_Uso1p_Bet3p_Bet5p_Trs20p_Trs23p_Trs31p_Trs33p COPII fusion
   H2O [cytoplasm] + GTP [cytoplasm] + PAS_chr1-4_0417_M8_COP_coated [cytoplasm] → H+ [cytoplasm] + Phosphate [cytoplasm] + GDP [cytoplasm] + PAS_chr1-4_0417_M8 [Golgi]

2007. PAS chr1-4 0417 M8 GNG G4 mature GLER COPI formation Arf1p Gea2p Rer1p Erd2p Cop1p Sec26p Sec27p Sec21p Ret2p Sec28p Ret3p
   2 H2O [cytoplasm] + 2 GTP [cytoplasm] + PAS_chr1-4_0417_M8_GNG_G4_mature [Golgi] → 2 H+ [cytoplasm] + 2 Phosphate [cytoplasm] + 2 GDP [cytoplasm] + PAS_chr1-4_0417_M8_GNG_G4_mature_COPI_G1 [cytoplasm]

2008. PAS chr1-4 0417 M8 GNG G4 mature GLER COPI uncoating and fission Rer1p Ret2p Cop1p Sec27p Sec21p Bet1p
   PAS_chr1-4_0417_M8_GNG_G4_mature_COPI_G1 [cytoplasm] → PAS_chr1-4_0417_mature [endoplasmic reticulum]

2009. PAS_chr1-4_0417_M8_GNG_G4_mature_GLER3_final demand
   PAS_chr1-4_0417_mature [endoplasmic reticulum] → PAS_chr1-4_0417_folding [endoplasmic reticulum membrane]

2010. BMTer_no_15_fwd_complex_formation
   PAS_chr1-4_0417_folding [endoplasmic reticulum membrane] → BMTer_no_15_fwd_complex [cytoplasm]

2011. G12MT1_no_1_fwd_complex_formation
   PAS_chr1-4_0417_folding [endoplasmic reticulum membrane] → G12MT1_no_1_fwd_complex [cytoplasm]

2012. G12MT2_no_1_fwd_complex_formation
   PAS_chr1-4_0417_folding [endoplasmic reticulum membrane] → G12MT2_no_1_fwd_complex [cytoplasm]

2013. H5MTer_no_14_fwd_complex_formation
   PAS_chr1-4_0417_folding [endoplasmic reticulum membrane] → H5MTer_no_14_fwd_complex [cytoplasm]

2014. H6MTer_no_15_fwd_complex_formation
   PAS_chr1-4_0417_folding [endoplasmic reticulum membrane] → H6MTer_no_15_fwd_complex [cytoplasm]

2015. H6MTer_no_15_rvs_complex_formation
   PAS_chr1-4_0417_folding [endoplasmic reticulum membrane] → H6MTer_no_15_rvs_complex [cytoplasm]

2016. Importing PAS_chr1-4_0420 into m
   PAS_chr1-4_0420_peptide [cytoplasm] → PAS_chr1-4_0420_peptide [mitochondrion]

2017. export PAS_chr1-4_0420 subunit from m
   PAS_chr1-4_0420_subunit [mitochondrion] → PAS_chr1-4_0420_subunit [cytoplasm]

2018. export PAS_chr1-4_0420 subunit from m
   PAS_chr1-4_0420_subunit [mitochondrion] → PAS_chr1-4_0420_subunit [cytoplasm]

2019. Importing PAS_chr1-4_0421 into n
   PAS_chr1-4_0421_peptide [cytoplasm] → PAS_chr1-4_0421_peptide [nucleus]

2020. export PAS_chr1-4_0421 subunit from n
   PAS_chr1-4_0421_subunit [nucleus] → PAS_chr1-4_0421_subunit [cytoplasm]

2021. export PAS_chr1-4_0421 subunit from n
   PAS_chr1-4_0421_subunit [nucleus] → PAS_chr1-4_0421_subunit [cytoplasm]

2022. Importing PAS_chr1-4_0423 into m
   PAS_chr1-4_0423_peptide [cytoplasm] → PAS_chr1-4_0423_peptide [mitochondrion]

2023. export PAS_chr1-4_0423 subunit from m
   PAS_chr1-4_0423_subunit [mitochondrion] → PAS_chr1-4_0423_subunit [cytoplasm]

2024. export PAS_chr1-4_0423 subunit from m
   PAS_chr1-4_0423_subunit [mitochondrion] → PAS_chr1-4_0423_subunit [cytoplasm]

2025. Importing PAS_chr1-4_0425 into m
   PAS_chr1-4_0425_peptide [cytoplasm] → PAS_chr1-4_0425_peptide [mitochondrion]

2026. export PAS_chr1-4_0425 subunit from m
   PAS_chr1-4_0425_subunit [mitochondrion] → PAS_chr1-4_0425_subunit [cytoplasm]

2027. export PAS_chr1-4_0425 subunit from m
   PAS_chr1-4_0425_subunit [mitochondrion] → PAS_chr1-4_0425_subunit [cytoplasm]

2028. PAS_chr1-4_0426_Post_translation_PSTA_sec_BIP_NEFS_complex
   8 H2O [cytoplasm] + 8 ATP [cytoplasm] + PAS_chr1-4_0426_translocate_3 [cytoplasm] → 8 H+ [cytoplasm] + 8 Phosphate [cytoplasm] + 8 ADP [cytoplasm] + PAS_chr1-4_0426 [endoplasmic reticulum]

2029. PAS_chr1-4_0426_Signal peptidase
   H2O [cytoplasm] + PAS_chr1-4_0426_translocate_3 [cytoplasm] → PAS_chr1-4_0426 [endoplasmic reticulum] + PAS_chr1-4_0426_sp [endoplasmic reticulum]

2030. PAS_chr1-4_0426_export sp to cytosol
   PAS_chr1-4_0426_sp [endoplasmic reticulum] → PAS_chr1-4_0426_sp [cytoplasm]

2031. PAS_chr1-4_0426_M9_Survaliancecplx formation of misfoled protein_Yos9p_Hrd1p_Hrd3p
   8 Ubiquitin_for_Transfer [cytoplasm] + PAS_chr1-4_0426_M9_misf_G5 [endoplasmic reticulum] → 8 Ubiquitin [cytoplasm] + PAS_chr1-4_0426_M9_misf_G6 [cytoplasm]

2032. PAS chr1-4 0426 M9 ERAD sec Dsk2p Rad23p Png1p Uba1p complex
   PAS_chr1-4_0426_M9_misf_G6 [cytoplasm] → 2 N-Acetyl-D-glucosamine 1-phosphate [cytoplasm] + 7 D-Mannose [endoplasmic reticulum] + PAS_chr1-4_0426_misfolding [cytoplasm]

2033. PAS_chr1-4_0426_M8_COPII_common_ERGLA_Sec12p_Sar1p_Sec23p_Sec24p_Erv29p COPII formation
   PAS_chr1-4_0426_M8_COP_coated [endoplasmic reticulum] → PAS_chr1-4_0426_M8_COP_coated [cytoplasm]

2034. PAS_chr1-4_0426_M8_COPII_common_ERGLA_Ypt1p_Uso1p_Bet3p_Bet5p_Trs20p_Trs23p_Trs31p_Trs33p COPII fusion
   H2O [cytoplasm] + GTP [cytoplasm] + PAS_chr1-4_0426_M8_COP_coated [cytoplasm] → H+ [cytoplasm] + Phosphate [cytoplasm] + GDP [cytoplasm] + PAS_chr1-4_0426_M8 [Golgi]

2035. PAS chr1-4 0426 M8 GNG G4 mature HDSVI Arf1p Pep12p Swa2p Chc1p Clc1p Apl4p Apl2p Apm1p Aps1p
   H2O [cytoplasm] + GTP [cytoplasm] + PAS_chr1-4_0426_M8_GNG_G4_mature [Golgi] → H+ [cytoplasm] + Phosphate [cytoplasm] + GDP [cytoplasm] + PAS_chr1-4_0426_M8_GNG_G4_mature [cell envelope]

2036. PAS chr1-4 0426 M8 GNG G4 mature HDSVII Vps1p Chc1p Clc1p
   H2O [cytoplasm] + GTP [cytoplasm] + PAS_chr1-4_0426_M8_GNG_G4_mature [cell envelope] → H+ [cytoplasm] + Phosphate [cytoplasm] + GDP [cytoplasm] + PAS_chr1-4_0426_folding [extracellular]

2037. 13BGH_no_4_fwd_complex_formation
   PAS_chr1-4_0426_folding [extracellular] → 13BGH_no_4_fwd_complex [cytoplasm]

2038. PAS_chr1-4_0441_Post_translation_PSTA_sec_BIP_NEFS_complex
   18 H2O [cytoplasm] + 18 ATP [cytoplasm] + PAS_chr1-4_0441_translocate_3 [cytoplasm] → 18 H+ [cytoplasm] + 18 Phosphate [cytoplasm] + 18 ADP [cytoplasm] + PAS_chr1-4_0441 [endoplasmic reticulum]

2039. PAS_chr1-4_0441_Signal peptidase
   H2O [cytoplasm] + PAS_chr1-4_0441_translocate_3 [cytoplasm] → PAS_chr1-4_0441 [endoplasmic reticulum] + PAS_chr1-4_0441_sp [endoplasmic reticulum]

2040. PAS_chr1-4_0441_export sp to cytosol
   PAS_chr1-4_0441_sp [endoplasmic reticulum] → PAS_chr1-4_0441_sp [cytoplasm]

2041. PAS_chr1-4_0441_M9_Survaliancecplx formation of misfoled protein_Yos9p_Hrd1p_Hrd3p
   8 Ubiquitin_for_Transfer [cytoplasm] + PAS_chr1-4_0441_M9_misf_G5 [endoplasmic reticulum] → 8 Ubiquitin [cytoplasm] + PAS_chr1-4_0441_M9_misf_G6 [cytoplasm]

2042. PAS chr1-4 0441 M9 ERAD sec Dsk2p Rad23p Png1p Uba1p complex
   PAS_chr1-4_0441_M9_misf_G6 [cytoplasm] → 4 N-Acetyl-D-glucosamine 1-phosphate [cytoplasm] + 14 D-Mannose [endoplasmic reticulum] + PAS_chr1-4_0441_misfolding [cytoplasm]

2043. PAS_chr1-4_0441_M8_COPII_common_ERGLA_Sec12p_Sar1p_Sec23p_Sec24p_Erv29p COPII formation
   PAS_chr1-4_0441_M8_COP_coated [endoplasmic reticulum] → PAS_chr1-4_0441_M8_COP_coated [cytoplasm]

2044. PAS_chr1-4_0441_M8_COPII_common_ERGLA_Ypt1p_Uso1p_Bet3p_Bet5p_Trs20p_Trs23p_Trs31p_Trs33p COPII fusion
   H2O [cytoplasm] + GTP [cytoplasm] + PAS_chr1-4_0441_M8_COP_coated [cytoplasm] → H+ [cytoplasm] + Phosphate [cytoplasm] + GDP [cytoplasm] + PAS_chr1-4_0441_M8 [Golgi]

2045. PAS chr1-4 0441 M8 GNG G4 mature transportFromGolgiToOthercompartment
   PAS_chr1-4_0441_M8_GNG_G4_mature [Golgi] → PAS_chr1-4_0441_folding [cytoplasm]

2046. Importing PAS_chr1-4_0445 into m
   PAS_chr1-4_0445_peptide [cytoplasm] → PAS_chr1-4_0445_peptide [mitochondrion]

2047. export PAS_chr1-4_0445 subunit from m
   PAS_chr1-4_0445_subunit [mitochondrion] → PAS_chr1-4_0445_subunit [cytoplasm]

2048. export PAS_chr1-4_0445 subunit from m
   PAS_chr1-4_0445_subunit [mitochondrion] → PAS_chr1-4_0445_subunit [cytoplasm]

2049. PAS_chr1-4_0448_Post_translation_PSTA_sec_BIP_NEFS_complex
   5 H2O [cytoplasm] + 5 ATP [cytoplasm] + PAS_chr1-4_0448_translocate_3 [cytoplasm] → 5 H+ [cytoplasm] + 5 Phosphate [cytoplasm] + 5 ADP [cytoplasm] + PAS_chr1-4_0448 [endoplasmic reticulum]

2050. PAS_chr1-4_0448_Signal peptidase
   H2O [cytoplasm] + PAS_chr1-4_0448_translocate_3 [cytoplasm] → PAS_chr1-4_0448 [endoplasmic reticulum] + PAS_chr1-4_0448_sp [endoplasmic reticulum]

2051. PAS_chr1-4_0448_export sp to cytosol
   PAS_chr1-4_0448_sp [endoplasmic reticulum] → PAS_chr1-4_0448_sp [cytoplasm]

2052. PAS_chr1-4_0448_Survaliancecplx formation of misfoled protein_Yos9p_Hrd1p_Hrd3p
   8 Ubiquitin_for_Transfer [cytoplasm] + PAS_chr1-4_0448_misf_G5 [endoplasmic reticulum] → 8 Ubiquitin [cytoplasm] + PAS_chr1-4_0448_misf_G6 [cytoplasm]

2053. PAS_chr1-4_0448_COPII_common_ERGLA_Sec12p_Sar1p_Sec23p_Sec24p_Erv29p COPII formation
   PAS_chr1-4_0448_COP_coated [endoplasmic reticulum] → PAS_chr1-4_0448_COP_coated [cytoplasm]

2054. PAS_chr1-4_0448_COPII_common_ERGLA_Ypt1p_Uso1p_Bet3p_Bet5p_Trs20p_Trs23p_Trs31p_Trs33p COPII fusion
   H2O [cytoplasm] + GTP [cytoplasm] + PAS_chr1-4_0448_COP_coated [cytoplasm] → H+ [cytoplasm] + Phosphate [cytoplasm] + GDP [cytoplasm] + PAS_chr1-4_0448 [Golgi]

2055. PAS chr1-4 0448 mature GLER COPI formation Arf1p Gea2p Rer1p Erd2p Cop1p Sec26p Sec27p Sec21p Ret2p Sec28p Ret3p
   2 H2O [cytoplasm] + 2 GTP [cytoplasm] + PAS_chr1-4_0448_mature [Golgi] → 2 H+ [cytoplasm] + 2 Phosphate [cytoplasm] + 2 GDP [cytoplasm] + PAS_chr1-4_0448_mature_COPI_G1 [cytoplasm]

2056. PAS chr1-4 0448 mature GLER COPI uncoating and fission Rer1p Ret2p Cop1p Sec27p Sec21p Bet1p
   PAS_chr1-4_0448_mature_COPI_G1 [cytoplasm] → PAS_chr1-4_0448_mature [endoplasmic reticulum]

2057. Importing PAS_chr1-4_0458 into m
   PAS_chr1-4_0458_peptide [cytoplasm] → PAS_chr1-4_0458_peptide [mitochondrion]

2058. export PAS_chr1-4_0458 subunit from m
   PAS_chr1-4_0458_subunit [mitochondrion] → PAS_chr1-4_0458_subunit [cytoplasm]

2059. export PAS_chr1-4_0458 subunit from m
   PAS_chr1-4_0458_subunit [mitochondrion] → PAS_chr1-4_0458_subunit [cytoplasm]

2060. Importing PAS_chr1-4_0459 into p
   PAS_chr1-4_0459_peptide [cytoplasm] → PAS_chr1-4_0459_peptide [peroxisome]

2061. export PAS_chr1-4_0459 subunit from p
   PAS_chr1-4_0459_subunit [peroxisome] → PAS_chr1-4_0459_subunit [cytoplasm]

2062. export PAS_chr1-4_0459 subunit from p
   PAS_chr1-4_0459_subunit [peroxisome] → PAS_chr1-4_0459_subunit [cytoplasm]

2063. Importing PAS_chr1-4_0465 into m
   PAS_chr1-4_0465_peptide [cytoplasm] → PAS_chr1-4_0465_peptide [mitochondrion]

2064. export PAS_chr1-4_0465 subunit from m
   PAS_chr1-4_0465_subunit [mitochondrion] → PAS_chr1-4_0465_subunit [cytoplasm]

2065. export PAS_chr1-4_0465 subunit from m
   PAS_chr1-4_0465_subunit [mitochondrion] → PAS_chr1-4_0465_subunit [cytoplasm]

2066. Importing PAS_chr1-4_0468 into m
   PAS_chr1-4_0468_peptide [cytoplasm] → PAS_chr1-4_0468_peptide [mitochondrion]

2067. export PAS_chr1-4_0468 subunit from m
   PAS_chr1-4_0468_subunit [mitochondrion] → PAS_chr1-4_0468_subunit [cytoplasm]

2068. export PAS_chr1-4_0468 subunit from m
   PAS_chr1-4_0468_subunit [mitochondrion] → PAS_chr1-4_0468_subunit [cytoplasm]

2069. PAS_chr1-4_0470_Post_translation_PSTA_sec_BIP_NEFS_complex
   16 H2O [cytoplasm] + 16 ATP [cytoplasm] + PAS_chr1-4_0470_translocate_3 [cytoplasm] → 16 H+ [cytoplasm] + 16 Phosphate [cytoplasm] + 16 ADP [cytoplasm] + PAS_chr1-4_0470 [endoplasmic reticulum]

2070. PAS_chr1-4_0470_Signal peptidase
   H2O [cytoplasm] + PAS_chr1-4_0470_translocate_3 [cytoplasm] → PAS_chr1-4_0470 [endoplasmic reticulum] + PAS_chr1-4_0470_sp [endoplasmic reticulum]

2071. PAS_chr1-4_0470_export sp to cytosol
   PAS_chr1-4_0470_sp [endoplasmic reticulum] → PAS_chr1-4_0470_sp [cytoplasm]

2072. PAS_chr1-4_0470_ERADM_sec_Sbh1p_Sss1p_Ssh1p_Cdc48p_Ubx2p_Ufd1p_Npl4p_complex
   8 Ubiquitin_for_Transfer [cytoplasm] + PAS_chr1-4_0470_misf_G5 [endoplasmic reticulum] → 8 Ubiquitin [cytoplasm] + PAS_chr1-4_0470_misf_G6 [cytoplasm]

2073. PAS_chr1-4_0470_COPII_common_ERGLA_Sec12p_Sar1p_Sec23p_Sec24p_Erv29p COPII formation
   PAS_chr1-4_0470_COP_coated [endoplasmic reticulum] → PAS_chr1-4_0470_COP_coated [cytoplasm]

2074. PAS_chr1-4_0470_COPII_common_ERGLA_Ypt1p_Uso1p_bug1p_Bet3p_Bet5p_Trs20p_Trs23p_Trs31p_Trs33p COPII fusion
   H2O [cytoplasm] + GTP [cytoplasm] + PAS_chr1-4_0470_COP_coated [cytoplasm] → H+ [cytoplasm] + Phosphate [cytoplasm] + GDP [cytoplasm] + PAS_chr1-4_0470 [Golgi]

2075. PAS chr1-4 0470 mature GLER COPI formation Arf1p Gea2p Rer1p Erd2p Cop1p Sec26p Sec27p Sec21p Ret2p Sec28p Ret3p
   2 H2O [cytoplasm] + 2 GTP [cytoplasm] + PAS_chr1-4_0470_mature [Golgi] → 2 H+ [cytoplasm] + 2 Phosphate [cytoplasm] + 2 GDP [cytoplasm] + PAS_chr1-4_0470_mature_COPI_G1 [cytoplasm]

2076. PAS chr1-4 0470 mature GLER COPI uncoating and fission Rer1p Ret2p Cop1p Sec27p Sec21p Bet1p
   PAS_chr1-4_0470_mature_COPI_G1 [cytoplasm] → PAS_chr1-4_0470_mature [endoplasmic reticulum]

2077. PAS_chr1-4_0470_mature_GLER3_final demand
   PAS_chr1-4_0470_mature [endoplasmic reticulum] → PAS_chr1-4_0470_folding [endoplasmic reticulum membrane]

2078. PIACGT_no_2_fwd_complex_formation
   PAS_chr1-4_0470_folding [endoplasmic reticulum membrane] → PIACGT_no_2_fwd_complex [cytoplasm]

2079. PIACGT_no_2_rvs_complex_formation
   PAS_chr1-4_0470_folding [endoplasmic reticulum membrane] → PIACGT_no_2_rvs_complex [cytoplasm]

2080. PAS_chr1-4_0475_Post_translation_PSTA_sec_BIP_NEFS_complex
   12 H2O [cytoplasm] + 12 ATP [cytoplasm] + PAS_chr1-4_0475_translocate_3 [cytoplasm] → 12 H+ [cytoplasm] + 12 Phosphate [cytoplasm] + 12 ADP [cytoplasm] + PAS_chr1-4_0475 [endoplasmic reticulum]

2081. PAS_chr1-4_0475_Signal peptidase
   H2O [cytoplasm] + PAS_chr1-4_0475_translocate_3 [cytoplasm] → PAS_chr1-4_0475 [endoplasmic reticulum] + PAS_chr1-4_0475_sp [endoplasmic reticulum]

2082. PAS_chr1-4_0475_export sp to cytosol
   PAS_chr1-4_0475_sp [endoplasmic reticulum] → PAS_chr1-4_0475_sp [cytoplasm]

2083. PAS_chr1-4_0475_ERADM_sec_Sbh1p_Sss1p_Ssh1p_Cdc48p_Ubx2p_Ufd1p_Npl4p_complex
   8 Ubiquitin_for_Transfer [cytoplasm] + PAS_chr1-4_0475_misf_G5 [endoplasmic reticulum] → 8 Ubiquitin [cytoplasm] + PAS_chr1-4_0475_misf_G6 [cytoplasm]

2084. PAS_chr1-4_0475_COPII_common_ERGLA_Sec12p_Sar1p_Sec23p_Sec24p_Erv29p COPII formation
   PAS_chr1-4_0475_COP_coated [endoplasmic reticulum] → PAS_chr1-4_0475_COP_coated [cytoplasm]

2085. PAS_chr1-4_0475_COPII_common_ERGLA_Ypt1p_Uso1p_bug1p_Bet3p_Bet5p_Trs20p_Trs23p_Trs31p_Trs33p COPII fusion
   H2O [cytoplasm] + GTP [cytoplasm] + PAS_chr1-4_0475_COP_coated [cytoplasm] → H+ [cytoplasm] + Phosphate [cytoplasm] + GDP [cytoplasm] + PAS_chr1-4_0475 [Golgi]

2086. PAS chr1-4 0475 mature GLER COPI formation Arf1p Gea2p Rer1p Erd2p Cop1p Sec26p Sec27p Sec21p Ret2p Sec28p Ret3p
   2 H2O [cytoplasm] + 2 GTP [cytoplasm] + PAS_chr1-4_0475_mature [Golgi] → 2 H+ [cytoplasm] + 2 Phosphate [cytoplasm] + 2 GDP [cytoplasm] + PAS_chr1-4_0475_mature_COPI_G1 [cytoplasm]

2087. PAS chr1-4 0475 mature GLER COPI uncoating and fission Rer1p Ret2p Cop1p Sec27p Sec21p Bet1p
   PAS_chr1-4_0475_mature_COPI_G1 [cytoplasm] → PAS_chr1-4_0475_mature [endoplasmic reticulum]

2088. PAS_chr1-4_0475_mature_GLER3_final demand
   PAS_chr1-4_0475_mature [endoplasmic reticulum] → PAS_chr1-4_0475_folding [endoplasmic reticulum membrane]

2089. BMTer_no_14_fwd_complex_formation
   PAS_chr1-4_0475_folding [endoplasmic reticulum membrane] → BMTer_no_14_fwd_complex [cytoplasm]

2090. DOLPGT3_no_1_fwd_complex_formation
   PAS_chr1-4_0475_folding [endoplasmic reticulum membrane] → DOLPGT3_no_1_fwd_complex [cytoplasm]

2091. GPIMTer_no_13_fwd_complex_formation
   PAS_chr1-4_0475_folding [endoplasmic reticulum membrane] → GPIMTer_no_13_fwd_complex [cytoplasm]

2092. H5MTer_no_13_fwd_complex_formation
   PAS_chr1-4_0475_folding [endoplasmic reticulum membrane] → H5MTer_no_13_fwd_complex [cytoplasm]

2093. H6MTer_no_14_fwd_complex_formation
   PAS_chr1-4_0475_folding [endoplasmic reticulum membrane] → H6MTer_no_14_fwd_complex [cytoplasm]

2094. H6MTer_no_14_rvs_complex_formation
   PAS_chr1-4_0475_folding [endoplasmic reticulum membrane] → H6MTer_no_14_rvs_complex [cytoplasm]

2095. PAS_chr1-4_0479_Post_translation_PSTA_sec_BIP_NEFS_complex
   14 H2O [cytoplasm] + 14 ATP [cytoplasm] + PAS_chr1-4_0479_translocate_3 [cytoplasm] → 14 H+ [cytoplasm] + 14 Phosphate [cytoplasm] + 14 ADP [cytoplasm] + PAS_chr1-4_0479 [endoplasmic reticulum]

2096. PAS_chr1-4_0479_Signal peptidase
   H2O [cytoplasm] + PAS_chr1-4_0479_translocate_3 [cytoplasm] → PAS_chr1-4_0479 [endoplasmic reticulum] + PAS_chr1-4_0479_sp [endoplasmic reticulum]

2097. PAS_chr1-4_0479_export sp to cytosol
   PAS_chr1-4_0479_sp [endoplasmic reticulum] → PAS_chr1-4_0479_sp [cytoplasm]

2098. PAS_chr1-4_0479_Survaliancecplx formation of misfoled protein_Yos9p_Hrd1p_Hrd3p
   8 Ubiquitin_for_Transfer [cytoplasm] + PAS_chr1-4_0479_misf_G5 [endoplasmic reticulum] → 8 Ubiquitin [cytoplasm] + PAS_chr1-4_0479_misf_G6 [cytoplasm]

2099. PAS_chr1-4_0479_COPII_common_ERGLA_Sec12p_Sar1p_Sec23p_Sec24p_Erv29p COPII formation
   PAS_chr1-4_0479_COP_coated [endoplasmic reticulum] → PAS_chr1-4_0479_COP_coated [cytoplasm]

2100. PAS_chr1-4_0479_COPII_common_ERGLA_Ypt1p_Uso1p_bug1p_Bet3p_Bet5p_Trs20p_Trs23p_Trs31p_Trs33p COPII fusion
   H2O [cytoplasm] + GTP [cytoplasm] + PAS_chr1-4_0479_COP_coated [cytoplasm] → H+ [cytoplasm] + Phosphate [cytoplasm] + GDP [cytoplasm] + PAS_chr1-4_0479 [Golgi]

2101. PAS chr1-4 0479 mature LDSV Arf1p Sec3p Sec5p Sec6p Sec8p Sec10p Sec15p Exo70p Exo84p Sec4p Chc1p Clc1p
   H2O [cytoplasm] + GTP [cytoplasm] + PAS_chr1-4_0479_mature [Golgi] → H+ [cytoplasm] + Phosphate [cytoplasm] + GDP [cytoplasm] + PAS_chr1-4_0479_folding [cell envelope]

2102. ALAt2r_no_2_fwd_complex_formation
   PAS_chr1-4_0479_folding [cell envelope] → ALAt2r_no_2_fwd_complex [cytoplasm]

2103. ALAt2r_no_2_rvs_complex_formation
   PAS_chr1-4_0479_folding [cell envelope] → ALAt2r_no_2_rvs_complex [cytoplasm]

2104. ASNt2r_no_2_fwd_complex_formation
   PAS_chr1-4_0479_folding [cell envelope] → ASNt2r_no_2_fwd_complex [cytoplasm]

2105. ASNt2r_no_2_rvs_complex_formation
   PAS_chr1-4_0479_folding [cell envelope] → ASNt2r_no_2_rvs_complex [cytoplasm]

2106. CYSt2r_no_1_fwd_complex_formation
   PAS_chr1-4_0479_folding [cell envelope] → CYSt2r_no_1_fwd_complex [cytoplasm]

2107. CYSt2r_no_1_rvs_complex_formation
   PAS_chr1-4_0479_folding [cell envelope] → CYSt2r_no_1_rvs_complex [cytoplasm]

2108. GLNt2r_no_2_fwd_complex_formation
   PAS_chr1-4_0479_folding [cell envelope] → GLNt2r_no_2_fwd_complex [cytoplasm]

2109. GLNt2r_no_2_rvs_complex_formation
   PAS_chr1-4_0479_folding [cell envelope] → GLNt2r_no_2_rvs_complex [cytoplasm]

2110. GLUt2r_no_2_fwd_complex_formation
   PAS_chr1-4_0479_folding [cell envelope] → GLUt2r_no_2_fwd_complex [cytoplasm]

2111. GLUt2r_no_2_rvs_complex_formation
   PAS_chr1-4_0479_folding [cell envelope] → GLUt2r_no_2_rvs_complex [cytoplasm]

2112. GLYt2r_no_2_fwd_complex_formation
   PAS_chr1-4_0479_folding [cell envelope] → GLYt2r_no_2_fwd_complex [cytoplasm]

2113. GLYt2r_no_2_rvs_complex_formation
   PAS_chr1-4_0479_folding [cell envelope] → GLYt2r_no_2_rvs_complex [cytoplasm]

2114. HISt2r_no_1_fwd_complex_formation
   PAS_chr1-4_0479_folding [cell envelope] → HISt2r_no_1_fwd_complex [cytoplasm]

2115. HISt2r_no_1_rvs_complex_formation
   PAS_chr1-4_0479_folding [cell envelope] → HISt2r_no_1_rvs_complex [cytoplasm]

2116. ILEt2r_no_1_fwd_complex_formation
   PAS_chr1-4_0479_folding [cell envelope] → ILEt2r_no_1_fwd_complex [cytoplasm]

2117. ILEt2r_no_1_rvs_complex_formation
   PAS_chr1-4_0479_folding [cell envelope] → ILEt2r_no_1_rvs_complex [cytoplasm]

2118. LEUt2r_no_1_fwd_complex_formation
   PAS_chr1-4_0479_folding [cell envelope] → LEUt2r_no_1_fwd_complex [cytoplasm]

2119. LEUt2r_no_1_rvs_complex_formation
   PAS_chr1-4_0479_folding [cell envelope] → LEUt2r_no_1_rvs_complex [cytoplasm]

2120. METt2r_no_3_fwd_complex_formation
   PAS_chr1-4_0479_folding [cell envelope] → METt2r_no_3_fwd_complex [cytoplasm]

2121. METt2r_no_3_rvs_complex_formation
   PAS_chr1-4_0479_folding [cell envelope] → METt2r_no_3_rvs_complex [cytoplasm]

2122. PHEt2r_no_1_fwd_complex_formation
   PAS_chr1-4_0479_folding [cell envelope] → PHEt2r_no_1_fwd_complex [cytoplasm]

2123. PHEt2r_no_1_rvs_complex_formation
   PAS_chr1-4_0479_folding [cell envelope] → PHEt2r_no_1_rvs_complex [cytoplasm]

2124. SERt2r_no_2_fwd_complex_formation
   PAS_chr1-4_0479_folding [cell envelope] → SERt2r_no_2_fwd_complex [cytoplasm]

2125. SERt2r_no_2_rvs_complex_formation
   PAS_chr1-4_0479_folding [cell envelope] → SERt2r_no_2_rvs_complex [cytoplasm]

2126. THRt2r_no_1_fwd_complex_formation
   PAS_chr1-4_0479_folding [cell envelope] → THRt2r_no_1_fwd_complex [cytoplasm]

2127. THRt2r_no_1_rvs_complex_formation
   PAS_chr1-4_0479_folding [cell envelope] → THRt2r_no_1_rvs_complex [cytoplasm]

2128. TRPt2r_no_1_fwd_complex_formation
   PAS_chr1-4_0479_folding [cell envelope] → TRPt2r_no_1_fwd_complex [cytoplasm]

2129. TRPt2r_no_1_rvs_complex_formation
   PAS_chr1-4_0479_folding [cell envelope] → TRPt2r_no_1_rvs_complex [cytoplasm]

2130. TYRt2r_no_1_fwd_complex_formation
   PAS_chr1-4_0479_folding [cell envelope] → TYRt2r_no_1_fwd_complex [cytoplasm]

2131. TYRt2r_no_1_rvs_complex_formation
   PAS_chr1-4_0479_folding [cell envelope] → TYRt2r_no_1_rvs_complex [cytoplasm]

2132. VALt2r_no_1_fwd_complex_formation
   PAS_chr1-4_0479_folding [cell envelope] → VALt2r_no_1_fwd_complex [cytoplasm]

2133. VALt2r_no_1_rvs_complex_formation
   PAS_chr1-4_0479_folding [cell envelope] → VALt2r_no_1_rvs_complex [cytoplasm]

2134. Importing PAS_chr1-4_0487 into m
   PAS_chr1-4_0487_peptide [cytoplasm] → PAS_chr1-4_0487_peptide [mitochondrion]

2135. export PAS_chr1-4_0487 subunit from m
   PAS_chr1-4_0487_subunit [mitochondrion] → PAS_chr1-4_0487_subunit [cytoplasm]

2136. export PAS_chr1-4_0487 subunit from m
   PAS_chr1-4_0487_subunit [mitochondrion] → PAS_chr1-4_0487_subunit [cytoplasm]

2137. Importing PAS_chr1-4_0514 into m
   PAS_chr1-4_0514_peptide [cytoplasm] → PAS_chr1-4_0514_peptide [mitochondrion]